One subsystem of EMBL GEMs Serratia liquefaciens ATCC 27592, a genome-scale metabolic model of Serratia liquefaciens ATCC 27592: 107 reactions and 161 genes.
The model file names no subsystems; reactions are grouped by the subsystem or pathway that their identifiers have in BiGG, VMH, KEGG or MetaCyc, so a group may be only a fragment of its pathway.

- H+ [extracellular space] + 2-Phosphoglycolate [extracellular space] ⇌ 2-Phosphoglycolate [cytosol] + H+ [cytosol]. 2 Phosphoglycolate transport inout via proton symport, no gene assigned.
- 4-Hydroxy-L-threonine [extracellular space] ⇌ 4-Hydroxy-L-threonine [periplasm]. 4-hydroxy-L-threonine transport, encoded by mak [WP_020825444_1] or ompC [WP_020826150_1] or M495_RS14385 [WP_020827402_1] or ompC [WP_020827799_1].
- Phosphoenolpyruvate [cytosol] + N-Acetyl-D-glucosamine [extracellular space] → N-Acetyl-D-glucosamine 6-phosphate [cytosol] + Pyruvate [cytosol]. N-Acetyl-D-glucosamine transport via PEP:Pyr PTS, encoded by (ptsH [WP_004936458_1] and ptsI [WP_020827991_1] and nagE [WP_041414298_1]) or (ptsH [WP_004936458_1] and crr [WP_012146162_1] and ptsG [WP_020826345_1] and ptsI [WP_020827991_1]).
- Adenosine [extracellular space] + H+ [extracellular space] → Adenosine [cytosol] + H+ [cytosol]. Adenosine transport in via proton symport, encoded by M495_RS02630 [WP_020825114_1] or M495_RS17225 [WP_020827959_1] or M495_RS20955 [WP_041415706_1].
- ATP [cytosol] + H2O [cytosol] + L-Arabinose [extracellular space] → ADP [cytosol] + L-Arabinose [cytosol] + H+ [cytosol] + Phosphate [cytosol]. L-arabinose transport via ABC system (EC 3.6.3.17), encoded by (M495_RS10975 [WP_020826719_1] and araG [WP_020826720_1] and araH [WP_020826721_1]) or (M495_RS12555 [WP_020827042_1] and M495_RS14420 [WP_020827409_1] and WP_081667705.1).
- L-Arabinose [extracellular space] + H+ [extracellular space] ⇌ L-Arabinose [cytosol] + H+ [cytosol]. L-arabinose transport via proton symport, encoded by M495_RS01165 [WP_041414122_1].
- ATP [cytosol] + H2O [cytosol] + L-Aspartate [extracellular space] → ADP [cytosol] + L-Aspartate [cytosol] + H+ [cytosol] + Phosphate [cytosol]. L-aspartate transport via ABC system (EC 3.6.3.21), encoded by M495_RS05370 [WP_017891917_1] and M495_RS05360 [WP_020825626_1] and gltK [WP_020825627_1] and M495_RS05375 [WP_020825628_1].
- Beta-Alanine [extracellular space] + H+ [extracellular space] → Beta-Alanine [cytosol] + H+ [cytosol]. Beta Alanine transport in via proton symport, encoded by M495_RS15415 [WP_020827610_1].
- Cadmium [cytosol] + H+ [extracellular space] + Potassium [extracellular space] → H+ [cytosol] + Potassium [cytosol] + Cadmium [extracellular space]. Cadminum transport out via antiport, no gene assigned.
- Phosphoenolpyruvate [cytosol] + Cellobiose [extracellular space] → Pyruvate [periplasm] + 6pgg c [cytosol]. Cellobiose transport via PEP:Pyr PTS, encoded by M495_RS08565 [WP_020826242_1] or M495_RS20895 [WP_020828663_1].
- Acetate [cytosol] + Citrate [extracellular space] → Citrate [cytosol] + Acetate [extracellular space]. Citrate transport via acetate antiport, encoded by M495_RS19040 [WP_020828307_1].
- Co2+ [cytosol] ⇌ Co2+ [extracellular space]. Cobalt (Co+2) transport via diffusion (extracellular to cytoplasm), encoded by M495_RS07585 [WP_020826053_1].
- ATP [cytosol] + H2O [cytosol] + L-Carnitine [extracellular space] → ADP [cytosol] + L-Carnitine [cytosol] + H+ [cytosol] + Phosphate [cytosol]. L-carnitine transport via ABC system, no gene assigned.
- Cytosine [extracellular space] + H+ [extracellular space] → Cytosine [cytosol] + H+ [cytosol]. Cytosine transport in via proton symport, encoded by M495_RS20670 [WP_020828620_1].
- ATP [cytosol] + Cu2+ [cytosol] + H2O [cytosol] → ADP [cytosol] + H+ [cytosol] + Phosphate [cytosol] + Cu2+ [extracellular space]. Copper export via ATPase (EC 3.6.3.4), encoded by copD [WP_020826379_1] or M495_RS12745 [WP_020827080_1].
- Cytidine [extracellular space] + H+ [extracellular space] → Cytidine [cytosol] + H+ [cytosol]. Cytidine transport in via proton symport, encoded by M495_RS02630 [WP_020825114_1] or M495_RS17225 [WP_020827959_1] or M495_RS20955 [WP_041415706_1].
- H+ [extracellular space] + Diacetyl [cytosol] → H+ [cytosol] + Diacetyl [extracellular space]. Diacetyl transport out via proton antiport, no gene assigned.
- D-Alanine [extracellular space] + H+ [extracellular space] ⇌ D-Alanine [cytosol] + H+ [cytosol]. D-alanine transport via proton symport, encoded by cycA [WP_020826206_1].
- Dodecanoate (n-C12:0) [periplasm] + H+ [periplasm] → Dodecanoate (n-C12:0) [cytosol] + H+ [cytosol]. Dodecanoate transport via proton symport, encoded by M495_RS17065 [WP_020827927_1].
- H+ [extracellular space] + D-Serine [extracellular space] ⇌ H+ [cytosol] + D-Serine [cytosol]. D-serine transport via proton symport, encoded by cycA [WP_020826206_1].
- Ethanolamine [extracellular space] + H+ [extracellular space] → Ethanolamine [cytosol] + H+ [cytosol]. Ethanolamine transport inout via proton symport, encoded by eutH [WP_020827178_1].
- ATP [cytosol] + H2O [cytosol] + Fe2+ [extracellular space] → ADP [cytosol] + Fe2+ [cytosol] + H+ [cytosol] + Phosphate [cytosol]. Iron (II) transport via ABC system, encoded by feoB [WP_020837363_1] or (M495_RS21180 [WP_020828721_1] and M495_RS21185 [WP_020828722_1]).
- ATP [cytosol] + H2O [cytosol] + Fe3+ [extracellular space] → ADP [cytosol] + Fe3+ [cytosol] + H+ [cytosol] + Phosphate [cytosol]. Iron (III) transport via ABC system (EC 3.6.3.30), encoded by (M495_RS21180 [WP_020828721_1] and M495_RS21185 [WP_020828722_1]) or (M495_RS05850 [WP_020825706_1] and M495_RS06250 [WP_020825788_1] and M495_RS06255 [WP_020825789_1]) or (M495_RS05850 [WP_020825706_1] and M495_RS06250 [WP_020825788_1] and M495_RS10560 [WP_020826641_1]) or (M495_RS06250 [WP_020825788_1] and M495_RS06255 [WP_020825789_1] and M495_RS06260 [WP_020825790_1]) or (M495_RS06250 [WP_020825788_1] and M495_RS06260 [WP_020825790_1] and M495_RS10560 [WP_020826641_1]).
- Phosphoenolpyruvate [cytosol] + D-Fructose [extracellular space] → D-Fructose 1-phosphate [cytosol] + Pyruvate [cytosol]. D-fructose transport via PEP:Pyr PTS, encoded by WP_041415719.1 or (ptsH [WP_004936458_1] and fruA [WP_020827760_1] and ptsI [WP_020827991_1] and npr [WP_020831874_1]).
- Fumarate [extracellular space] + H+ [extracellular space] ⇌ Fumarate [cytosol] + H+ [cytosol]. Fumarate reversible transport via symport, encoded by M495_RS03035 [WP_020825193_1].
- ATP [cytosol] + H2O [cytosol] + D-Galactose [extracellular space] → ADP [cytosol] + D-Galactose [cytosol] + H+ [cytosol] + Phosphate [cytosol]. D-galactose transport via ABC system (EC 3.6.3.17), encoded by mglC [WP_012005998_1] and mglB [WP_020825992_1] and mglA [WP_020825993_1].
- D-Galactonate [extracellular space] + H+ [extracellular space] ⇌ D-Galactonate [cytosol] + H+ [cytosol]. D-galactonate transport via proton symport, reversible, encoded by M495_RS20300 [WP_020828549_1] or M495_RS00065 [WP_041414073_1].
- D-Galactose [extracellular space] + H+ [extracellular space] → D-Galactose [cytosol] + H+ [cytosol]. D galactose transport in via proton symport, encoded by M495_RS05015 [WP_020825558_1].
- D-Galacturonate [extracellular space] + H+ [extracellular space] ⇌ D-Galacturonate [cytosol] + H+ [cytosol]. D-galacturonate transport via proton symport, reversible, encoded by M495_RS17990 [WP_020828104_1] or M495_RS20260 [WP_020828541_1] or M495_RS21330 [WP_020831796_1].
- Phosphoenolpyruvate [cytosol] + D-Glucosamine [extracellular space] → D-Glucosamine 6-phosphate [cytosol] + Pyruvate [cytosol]. D-glucosamine transport via PEP:Pyr PTS, encoded by ptsH [WP_004936458_1] and M495_RS13905 [WP_012145539_1] and M495_RS13900 [WP_017893113_1] and manX [WP_020827300_1] and ptsI [WP_020827991_1].
- ATP [cytosol] + H2O [cytosol] + D-Glucose [extracellular space] → ADP [cytosol] + D-Glucose [cytosol] + H+ [cytosol] + Phosphate [cytosol]. D-glucose transport via ABC system (EC 3.6.3.17), encoded by M495_RS12295 [WP_020826988_1] and M495_RS12300 [WP_020826989_1] and M495_RS12560 [WP_020827043_1].
- D-Gluconate [extracellular space] + H+ [extracellular space] ⇌ D-Gluconate [cytosol] + H+ [cytosol]. D-gluconate transport via proton symport, reversible, encoded by M495_RS04910 [WP_020825538_1] or M495_RS06940 [WP_020825926_1] or dsdX [WP_020826931_1] or gntT [WP_020837389_1].
- Phosphoenolpyruvate [cytosol] + D-Glucose [extracellular space] → D-Glucose 6-phosphate [cytosol] + Pyruvate [cytosol]. D-glucose transport via PEP:Pyr PTS, encoded by (ptsH [WP_004936458_1] and crr [WP_012146162_1] and ptsG [WP_020826345_1] and ptsI [WP_020827991_1]) or (ptsH [WP_004936458_1] and crr [WP_012146162_1] and malX [WP_020826737_1] and ptsI [WP_020827991_1]) or (ptsH [WP_004936458_1] and M495_RS13905 [WP_012145539_1] and M495_RS13900 [WP_017893113_1] and manX [WP_020827300_1] and ptsI [WP_020827991_1]).
- D-Glucuronate [extracellular space] + H+ [extracellular space] ⇌ D-Glucuronate [cytosol] + H+ [cytosol]. D-glucuronate transport via proton symport, reversible, encoded by M495_RS17990 [WP_020828104_1] or M495_RS20260 [WP_020828541_1] or M495_RS21330 [WP_020831796_1].
- ATP [cytosol] + H2O [cytosol] + L-Glutamine [extracellular space] → ADP [cytosol] + L-Glutamine [cytosol] + H+ [cytosol] + Phosphate [cytosol]. L-glutamine transport via ABC system (EC 3.6.3.21), encoded by (M495_RS03415 [WP_020825264_1] and M495_RS11555 [WP_020826837_1] and M495_RS03420 [WP_044033777_1]) or (glnQ [WP_020825913_1] and glnP [WP_020825914_1] and glnH [WP_020825915_1]).
- ATP [cytosol] + H2O [cytosol] + L-Glutamate [extracellular space] → ADP [cytosol] + L-Glutamate [cytosol] + H+ [cytosol] + Phosphate [cytosol]. L-glutamate transport via ABC system (EC 3.6.3.21), encoded by (M495_RS03415 [WP_020825264_1] and M495_RS03420 [WP_044033777_1]) or (M495_RS05370 [WP_017891917_1] and M495_RS05360 [WP_020825626_1] and gltK [WP_020825627_1] and M495_RS05375 [WP_020825628_1]).
- L-Glutamate [extracellular space] + Sodium [extracellular space] → L-Glutamate [cytosol] + Sodium [cytosol]. Na+/glutamate symport, encoded by M495_RS10160 [WP_020826559_1] or gltS [WP_020837656_1].
- Glycerol 3-phosphate [extracellular space] + H+ [extracellular space] → Glycerol 3-phosphate [cytosol] + H+ [cytosol]. Glycerol 3 phosphate transport in via proton symport, encoded by uhpC [WP_020824723_1].
- Glycine betaine [extracellular space] + H+ [extracellular space] ⇌ Glycine betaine [cytosol] + H+ [cytosol]. Glycine betaine transport via proton symport, reversible, encoded by M495_RS20185 [WP_020828527_1].
- Phosphate [cytosol] + Glycerol 3-phosphate [extracellular space] → Glycerol 3-phosphate [cytosol] + Phosphate [extracellular space]. Glycerol-3-phosphate : phosphate antiporter, encoded by uhpC [WP_020824723_1] or glpT [WP_020824786_1].
- H+ [extracellular space] + Hexadecanoate (n-C16:0) [extracellular space] → H+ [cytosol] + Hexadecanoate (n-C16:0) [cytosol]. Hexadecanoate transport via proton symport, encoded by fadL [WP_041414796_1].
- H+ [periplasm] + Hexadecanoate (n-C16:0) [periplasm] → H+ [cytosol] + Hexadecanoate (n-C16:0) [cytosol]. Hexadecanoate transport via proton symport, encoded by M495_RS07370 [WP_020826010_1] or fadL [WP_041414796_1].
- ATP [cytosol] + H2O [cytosol] + Hexanesulfonate [extracellular space] → ADP [cytosol] + H+ [cytosol] + Phosphate [cytosol] + Hexanesulfonate [cytosol]. Hexanesulfonate transport via ABC system, no gene assigned.
- Hg2+ [extracellular space] ⇌ Hg2+ [cytosol]. Mercury transport, no gene assigned.
- ATP [cytosol] + H2O [cytosol] + L-Histidine [extracellular space] → ADP [cytosol] + H+ [cytosol] + L-Histidine [cytosol] + Phosphate [cytosol]. L-histidine transport via ABC system (EC 3.6.3.21), encoded by hisP [WP_020827863_1] and M495_RS16740 [WP_020827864_1] and M495_RS16745 [WP_020827865_1] and hisJ [WP_020827866_1].
- H+ [extracellular space] + L-Histidine [extracellular space] ⇌ H+ [cytosol] + L-Histidine [cytosol]. L histidine reversible transport via proton symport, encoded by M495_RS20495 [WP_020828586_1].
- H+ [extracellular space] + 4-Hydroxyphenylacetate [extracellular space] ⇌ H+ [cytosol] + 4-Hydroxyphenylacetate [cytosol]. Ydroxyphenylacetate transport in via proton symporter, encoded by M495_RS11280 [WP_020826781_1].
- H+ [extracellular space] + Hydroquinone [extracellular space] ⇌ H+ [cytosol] + Hydroquinone [cytosol]. Hydroquinone transport inout via proton symport, no gene assigned.
- H+ [extracellular space] + L-Isoleucine [extracellular space] ⇌ H+ [cytosol] + L-Isoleucine [cytosol]. L isoleucine reversible transport via proton symport, encoded by brnQ [WP_020825453_1].
- H+ [extracellular space] + Inosine [extracellular space] → H+ [cytosol] + Inosine [cytosol]. Inosine transport in via proton symport, encoded by M495_RS20955 [WP_041415706_1].
- H+ [extracellular space] + Myo-Inositol [extracellular space] ⇌ H+ [cytosol] + Myo-Inositol [cytosol]. Inositol transport in via proton symport, no gene assigned.
- Potassium [extracellular space] → Potassium [cytosol]. Potassium transport via uniport (facilitated diffusion), encoded by M495_RS15255 [WP_020827578_1].
- H+ [extracellular space] + L-Leucine [extracellular space] ⇌ H+ [cytosol] + L-Leucine [cytosol]. L leucine reversible transport via proton symport, encoded by brnQ [WP_020825453_1].
- L-Leucine [periplasm] + Sodium [periplasm] ⇌ L-Leucine [cytosol] + Sodium [cytosol]. L-leucine transport in via sodium symport, encoded by brnQ [WP_020825453_1].
- L-Lactate [cytosol] + H+ [extracellular space] → H+ [cytosol] + L-Lactate [extracellular space]. L LACt3, encoded by M495_RS15640 [WP_041415494_1].
- L-Lysine [cytosol] + H+ [extracellular space] → H+ [cytosol] + L-Lysine [extracellular space]. L lysine transport out via proton antiport reversible, encoded by M495_RS06775 [WP_020825893_1].
- H+ [extracellular space] + L-Malate [extracellular space] ⇌ H+ [cytosol] + L-Malate [cytosol]. L malate reversible transport via proton symport, encoded by M495_RS03035 [WP_020825193_1].
- L-Malate [extracellular space] + Sodium [extracellular space] → L-Malate [cytosol] + Sodium [cytosol]. Namalate symporter, encoded by M495_RS10035 [WP_020826531_1].
- ATP [cytosol] + H2O [cytosol] + Maltose [extracellular space] → ADP [cytosol] + H+ [cytosol] + Maltose [cytosol] + Phosphate [cytosol]. Maltose transport via ABC system (EC 3.6.3.19), encoded by (M495_RS12295 [WP_020826988_1] and M495_RS12300 [WP_020826989_1] and M495_RS12560 [WP_020827043_1]) or (M495_RS22070 [WP_020837177_1] and malK [WP_020837178_1] and malE [WP_020837180_1] and malF [WP_020837181_1] and malG [WP_020837182_1]).
- ATP [cytosol] + H2O [cytosol] + Maltoheptaose [extracellular space] → ADP [cytosol] + H+ [cytosol] + Maltoheptaose [cytosol] + Phosphate [cytosol]. MALTHPabc, encoded by M495_RS12295 [WP_020826988_1] and M495_RS12300 [WP_020826989_1] and M495_RS12560 [WP_020827043_1].
- ATP [cytosol] + H2O [cytosol] + Maltohexaose [extracellular space] → ADP [cytosol] + H+ [cytosol] + Maltohexaose [cytosol] + Phosphate [cytosol]. Maltohexaose transport via ABC system, encoded by M495_RS22070 [WP_020837177_1] and malK [WP_020837178_1] and malE [WP_020837180_1] and malF [WP_020837181_1] and malG [WP_020837182_1].
- ATP [cytosol] + H2O [cytosol] + Maltotriose [extracellular space] → ADP [cytosol] + H+ [cytosol] + Maltotriose [cytosol] + Phosphate [cytosol]. Maltotriose transport via ABC system (EC 3.6.3), encoded by M495_RS22070 [WP_020837177_1] and malK [WP_020837178_1] and malE [WP_020837180_1] and malF [WP_020837181_1] and malG [WP_020837182_1].
- Phosphoenolpyruvate [cytosol] + D-Mannose [extracellular space] → D-Mannose 6-phosphate [cytosol] + Pyruvate [cytosol]. D-mannose transport via PEP:Pyr PTS, encoded by ptsH [WP_004936458_1] and M495_RS13905 [WP_012145539_1] and M495_RS13900 [WP_017893113_1] and manX [WP_020827300_1] and ptsI [WP_020827991_1].
- ATP [cytosol] + H2O [cytosol] + L-Methionine [extracellular space] → ADP [cytosol] + H+ [cytosol] + L-Methionine [cytosol] + Phosphate [cytosol]. L-methionine transport via ABC system, encoded by (M495_RS06375 [WP_020825813_1] and M495_RS06380 [WP_020825814_1] and WP_041415259.1) or (metN [WP_020828330_1] and M495_RS19185 [WP_020828331_1] and M495_RS19190 [WP_020828332_1]).
- Magnesium [extracellular space] → Magnesium [cytosol]. Magnesium transport in/out via permease (no H+), encoded by M495_RS07585 [WP_020826053_1] or M495_RS12480 [WP_020827027_1] or mgtE [WP_020828083_1].
- Phosphoenolpyruvate [cytosol] + D-Mannitol [extracellular space] → D-Mannitol 1-phosphate [cytosol] + Pyruvate [cytosol]. Mannitol transport via PEP:Pyr PTS, encoded by ptsH [WP_004936458_1] and M495_RS00190 [WP_020824667_1] and ptsI [WP_020827991_1].
- H+ [extracellular space] + Mn2+ [extracellular space] → H+ [cytosol] + Mn2+ [cytosol]. Manganese transport in via proton symport, encoded by M495_RS09115 [WP_020826348_1].
- 4 H+ [cytosol] + Sodium [cytosol] + NADH [cytosol] + Ubiquinone-8 [cytosol] → NAD+ [cytosol] + Ubiquinol-8 [cytosol] + 3 H+ [periplasm] + Sodium [periplasm]. NADH: quinone oxidoreductas, NQR-type, encoded by nqrE [WP_012005400_1] and M495_RS04015 [WP_020825366_1] and M495_RS04020 [WP_020825367_1] and M495_RS04025 [WP_020825368_1] and M495_RS04030 [WP_020825369_1] and nqrF [WP_020825370_1].
- ATP [cytosol] + H2O [cytosol] + Nickel [extracellular space] → ADP [cytosol] + H+ [cytosol] + Nickel [cytosol] + Phosphate [cytosol]. Nickel transport via ABC system (EC 3.6.3.24), encoded by M495_RS11860 [WP_020826898_1] or (phnC [WP_020825828_1] and M495_RS11860 [WP_020826898_1]).
- H+ [extracellular space] + Octadecanoate (n-C18:0) [extracellular space] → H+ [cytosol] + Octadecanoate (n-C18:0) [cytosol]. Octadecanoate transport via proton symport, encoded by fadL [WP_041414796_1].
- H+ [periplasm] + Octadecanoate (n-C18:0) [periplasm] → H+ [cytosol] + Octadecanoate (n-C18:0) [cytosol]. Octadecanoate transport via proton symport, encoded by mlaA [WP_020827918_1].
- H+ [periplasm] + Octadecenoate (n-C18:1) [periplasm] → H+ [cytosol] + Octadecenoate (n-C18:1) [cytosol]. Octadecenoate transport via proton symport, encoded by mlaA [WP_020827918_1].
- H+ [extracellular space] + L-Phenylalanine [extracellular space] ⇌ H+ [cytosol] + L-Phenylalanine [cytosol]. L phenylalanine reversible transport via proton symport, encoded by M495_RS13945 [WP_020827307_1] or M495_RS20495 [WP_020828586_1].
- ATP [cytosol] + H2O [cytosol] + Phosphate [extracellular space] → ADP [cytosol] + H+ [cytosol] + 2 Phosphate [cytosol]. Phosphate transport via ABC system (EC 3.6.3.27), encoded by WP_004950508.1 and pstS [WP_020837719_1] and pstC [WP_020837720_1] and pstA [WP_041415128_1].
- 3 Sodium [extracellular space] + Phosphate [extracellular space] → 3 Sodium [cytosol] + Phosphate [cytosol]. Phosphate transport in/out via three Na+ symporter, encoded by M495_RS22140 [WP_041415041_1].
- ATP [cytosol] + H2O [cytosol] + L-Proline [extracellular space] → ADP [cytosol] + H+ [cytosol] + Phosphate [cytosol] + L-Proline [cytosol]. L-proline transport via ABC system, encoded by proV [WP_020828310_1] and proW [WP_020828311_1] and proX [WP_020828313_1].
- ATP [cytosol] + H2O [cytosol] + Putrescine [extracellular space] → ADP [cytosol] + H+ [cytosol] + Phosphate [cytosol] + Putrescine [cytosol]. Putrescine transport via ABC system (EC 3.6.3.31), encoded by (potF [WP_020826078_1] and potG [WP_020826079_1] and potH [WP_020826080_1] and potI [WP_020826081_1]) or (M495_RS18375 [WP_020828178_1] and M495_RS18380 [WP_020828179_1] and M495_RS18385 [WP_020828180_1] and ydcS [WP_020828181_1]).
- Putrescine [cytosol] + Agmatine [periplasm] ⇌ Agmatine [cytosol] + Putrescine [periplasm]. Agmatine/putrescine antiporter (periplasm), encoded by M495_RS13945 [WP_020827307_1].
- H+ [extracellular space] + Raffinose [extracellular space] → H+ [cytosol] + Raffinose [cytosol]. Raffinose transport in via proton symport, no gene assigned.
- ATP [cytosol] + H2O [cytosol] + D-Ribose [extracellular space] → ADP [cytosol] + H+ [cytosol] + Phosphate [cytosol] + D-Ribose [cytosol]. D-ribose transport via ABC system (EC 3.6.3.17), encoded by M495_RS12295 [WP_020826988_1] and M495_RS12300 [WP_020826989_1] and M495_RS12560 [WP_020827043_1].
- H+ [extracellular space] + L-Serine [extracellular space] ⇌ H+ [cytosol] + L-Serine [cytosol]. L serine reversible transport via proton symport, encoded by M495_RS07635 [WP_020826064_1].
- H+ [extracellular space] + Shikimate [extracellular space] ⇌ H+ [cytosol] + Shikimate [cytosol]. SKMt2, encoded by M495_RS23325 [WP_020837472_1].
- H+ [extracellular space] + Sulfate [extracellular space] → H+ [cytosol] + Sulfate [cytosol]. Sulfate transport in via proton symport, encoded by M495_RS05890 [WP_020825714_1] or M495_RS09570 [WP_020826440_1].
- ATP [cytosol] + H2O [cytosol] + Spermidine [extracellular space] → ADP [cytosol] + H+ [cytosol] + Phosphate [cytosol] + Spermidine [cytosol]. Spermidine transport via ABC system (EC 3.6.3.31), encoded by M495_RS18375 [WP_020828178_1] and M495_RS18380 [WP_020828179_1] and M495_RS18385 [WP_020828180_1] and ydcS [WP_020828181_1].
- Sulfur [extracellular space] ⇌ Sulfur [cytosol]. Sulfur diffusion, spontaneous (no gene).
- H+ [cytosol] + Succinate [cytosol] → H+ [extracellular space] + Succinate [extracellular space]. Succinate efflux via proton symport, encoded by dcuC [WP_020826005_1].
- Succinate [cytosol] + L-tartrate [extracellular space] ⇌ L-tartrate [cytosol] + Succinate [extracellular space]. Tartrate/succinate antiporter, encoded by M495_RS19790 [WP_041414919_1].
- Phosphoenolpyruvate [cytosol] + Sucrose [extracellular space] → Pyruvate [cytosol] + Sucrose 6-phosphate [cytosol]. Sucrose transport via PEP:Pyr PTS, encoded by M495_RS12315 [WP_020826992_1].
- ATP [cytosol] + H2O [cytosol] + Sulfate [extracellular space] → ADP [cytosol] + H+ [cytosol] + Phosphate [cytosol] + Sulfate [cytosol]. Sulfate transport via ABC system (EC 3.6.3.25), encoded by M495_RS13170 [WP_020827161_1] or (cysW [WP_020827998_1] and cysT [WP_020827999_1] and M495_RS17465 [WP_020828000_1] and mlaF [WP_020831858_1]) or (cysZ [WP_020827988_1] and cysW [WP_020827998_1] and cysT [WP_020827999_1] and mlaF [WP_020831858_1] and M495_RS23670 [WP_041415742_1]).
- ATP [cytosol] + H2O [cytosol] + Taurine [extracellular space] → ADP [cytosol] + H+ [cytosol] + Phosphate [cytosol] + Taurine [cytosol]. Taurine transport via ABC system (EC 3.6.3.36), encoded by tauC [WP_020837272_1] and tauB [WP_020837273_1] and tauA [WP_020837275_1].
- H+ [extracellular space] + Thymidine [extracellular space] → H+ [cytosol] + Thymidine [cytosol]. Thymidine transport in via proton symport, encoded by M495_RS02630 [WP_020825114_1] or M495_RS17225 [WP_020827959_1] or M495_RS20955 [WP_041415706_1].
- Phosphoenolpyruvate [cytosol] + Trehalose [extracellular space] → Pyruvate [cytosol] + Alpha,alpha'-Trehalose 6-phosphate [cytosol]. Trehalose transport via PEP:Pyr PTS (EC 2.7.1.69), encoded by ptsH [WP_004936458_1] and crr [WP_012146162_1] and treB [WP_020824992_1] and ptsI [WP_020827991_1].
- H+ [extracellular space] + L-Tryptophan [extracellular space] ⇌ H+ [cytosol] + L-Tryptophan [cytosol]. L tryptophan reversible transport via proton symport, encoded by M495_RS20495 [WP_020828586_1].
- ATP [cytosol] + H2O [cytosol] + Thiosulfate [extracellular space] → ADP [cytosol] + H+ [cytosol] + Phosphate [cytosol] + Thiosulfate [cytosol]. Thiosulfate transport via ABC system (EC 3.6.3.25), encoded by M495_RS13170 [WP_020827161_1] or (cysW [WP_020827998_1] and cysT [WP_020827999_1] and M495_RS17465 [WP_020828000_1] and mlaF [WP_020831858_1]) or (cysW [WP_020827998_1] and cysT [WP_020827999_1] and mlaF [WP_020831858_1] and M495_RS23670 [WP_041415742_1]).
- H+ [extracellular space] + Tetradecanoate (n-C14:0) [extracellular space] → H+ [cytosol] + Tetradecanoate (n-C14:0) [cytosol]. Tetradecanoate transport via proton symport, encoded by fadL [WP_041414796_1].
- H+ [periplasm] + Tetradecanoate (n-C14:0) [periplasm] → H+ [cytosol] + Tetradecanoate (n-C14:0) [cytosol]. Tetradecanoate transport via proton symport, encoded by M495_RS17065 [WP_020827927_1].
- H+ [extracellular space] + L-Tyrosine [extracellular space] ⇌ H+ [cytosol] + L-Tyrosine [cytosol]. L tyrosine reversible transport via proton symport, encoded by M495_RS13945 [WP_020827307_1] or M495_RS20495 [WP_020828586_1] or tyrP [WP_041414776_1].
- H+ [extracellular space] + Uracil [extracellular space] → H+ [cytosol] + Uracil [cytosol]. Uracil transport in via proton symport, encoded by rutG [WP_020826199_1] or uraA [WP_020828071_1].
- H+ [extracellular space] + Urate [extracellular space] ⇌ H+ [cytosol] + Urate [cytosol]. Urate permease, encoded by M495_RS03950 [WP_020825355_1].
- H+ [extracellular space] + L-Valine [extracellular space] ⇌ H+ [cytosol] + L-Valine [cytosol]. L valine reversible transport via proton symport, encoded by brnQ [WP_020825453_1].
- H+ [extracellular space] + Xanthine [extracellular space] → H+ [cytosol] + Xanthine [cytosol]. Xanthine transport in via proton symport, encoded by M495_RS03950 [WP_020825355_1] or M495_RS23945 [WP_020837657_1].
- ATP [cytosol] + H2O [cytosol] + D-Xylose [extracellular space] → ADP [cytosol] + H+ [cytosol] + Phosphate [cytosol] + D-Xylose [cytosol]. D-xylose transport via ABC system, encoded by (xylF [WP_020824692_1] and M495_RS00330 [WP_020824693_1] and xylH [WP_020824694_1]) or (M495_RS12295 [WP_020826988_1] and M495_RS12300 [WP_020826989_1] and M495_RS12560 [WP_020827043_1]).
- H+ [extracellular space] + D-Xylose [extracellular space] → H+ [cytosol] + D-Xylose [cytosol]. D-xylose transport in via proton symport, encoded by M495_RS23060 [WP_020837405_1].
- Formate [extracellular space] + H+ [extracellular space] → Formate [cytosol] + H+ [cytosol]. Formate transport in via proton symport, encoded by focA [WP_020826123_1] or M495_RS17240 [WP_020827960_1].
- Formate [cytosol] → Formate [extracellular space]. Formate transport via diffusion, encoded by focA [WP_020826123_1].
- H+ [extracellular space] + Nitrite [extracellular space] ⇌ H+ [cytosol] + Nitrite [cytosol]. Nitrite transport in via proton symport, reversible, encoded by M495_RS14635 [WP_020827454_1] or nirC [WP_020837322_1].
- Nitrite [cytosol] + Nitrate [extracellular space] → Nitrate [cytosol] + Nitrite [extracellular space]. Nitrate transport in via nitrite antiport, encoded by M495_RS14635 [WP_020827454_1].

Subsystem: Transport